One carbon pool by folate in Lactobacillus taiwanensis
Subsystem of Lactobacillus taiwanensis strain 111z (Tjmoutinho/Lactobacillus), a genome-scale metabolic model of Lactobacillus taiwanensis. It holds 8 reactions and 5 genes.
The model file names no subsystems; reactions are grouped by the subsystem or pathway that their identifiers have in BiGG, VMH, KEGG or MetaCyc, so a group may be only a fragment of its pathway.

- NADP + 5-10-Methylenetetrahydrofolate <-> NADPH + 5-10-Methenyltetrahydrofolate in the cytosol. 5,10-methylenetetrahydrofolate:NADP+ oxidoreductase (EC 1.5.1.5), encoded by 508451_._16_._peg_._620 and 508451_._16_._peg_._620.
- H2O + 5-10-Methenyltetrahydrofolate <-> H+ + 10-Formyltetrahydrofolate in the cytosol. 5,10-Methenyltetrahydrofolate 5-hydrolase(decyclizing) (EC 3.5.4.9), encoded by 508451_._16_._peg_._82 or (508451_._16_._peg_._620 and 508451_._16_._peg_._620).
- ATP + Formate + Tetrahydrofolate <-> ADP + Phosphate + 10-Formyltetrahydrofolate in the cytosol. Formate:tetrahydrofolate ligase (ADP-forming) (EC 6.3.4.3), encoded by 508451_._16_._peg_._82.
- L-Glutamate + 5-Formyltetrahydrofolate <-> H+ + Tetrahydrofolate + N-Formyl-L-glutamate in the cytosol. 5-Formyltetrahydrofolate:L-glutamate N-formiminotransferase (EC 2.1.2.5), encoded by 508451_._16_._peg_._610.
- NADP + Tetrahydrofolate <-> NADPH + H+ + Dihydrofolate in the cytosol. 5,6,7,8-Tetrahydrofolate:NADP+ oxidoreductase (EC 1.5.1.3), encoded by 508451_._16_._peg_._540.
- NADP + Dihydrofolate <-> NADPH + H+ + Folate in the cytosol. Dihydrofolate:NADP+ oxidoreductase (EC 1.5.1.3), encoded by 508451_._16_._peg_._540.
- ATP + 5-Formyltetrahydrofolate -> ADP + Phosphate + 5-10-Methenyltetrahydrofolate in the cytosol. 5-Formyltetrahydrofolate cyclo-ligase (ADP-forming) (EC 6.3.3.2), encoded by 508451_._16_._peg_._1346.
- NADPH + H+ + 5-10-Methylenetetrahydrofolate -> NADP + 5-Methyltetrahydrofolate in the cytosol. 5-methyltetrahydrofolate:NADP+ oxidoreductase (EC 1.5.1.20), no gene assigned.